Peptidoglycan biosynthesis in an organism or community that the file does not name
Subsystem of Prevotella_12 (cgj-tang/MAMBO_MCMC_run), a genome-scale metabolic model of an organism or community that the file does not name. It holds 5 reactions and 3 genes.
The model file names no subsystems; reactions are grouped by the subsystem or pathway that their identifiers have in BiGG, VMH, KEGG or MetaCyc, so a group may be only a fragment of its pathway.

reaction | equation | compartment | EC | gene rule | PMID
rxn03901_c0: Undecaprenyl-diphosphate phosphohydrolase | H2O + Bactoprenyl diphosphate -> Phosphate + H+ + Undecaprenylphosphate | cytosol_0 | 3.6.1.27 | kb|g.2466.peg.1984 | -
rxn03904_c0: UDPMurAc(oyl-L-Ala-D-gamma-Glu-L-Lys-D-Ala-D-Ala):undecaprenyl- | Undecaprenylphosphate + UDP-N-acetylmuramoyl-L-alanyl-D-glutamyl-6-carboxy-L-lysyl-D-alanyl- D-alanine <-> UMP + Undecaprenyl-diphospho-N-acetylmuramoyl-L-alanyl-D-glutamyl-meso-2-6-diaminopimeloyl-D-alanyl-D-alanine | cytosol_0 | 2.7.8.13 | kb|g.2466.peg.2150 | -
rxn03903_c0: UDPMurAc(oyl-L-Ala-D-gamma-Glu-L-Lys-D-Ala-D-Ala):undecaprenyl- | Undecaprenylphosphate + UDPMurAc(oyl-L-Ala-D-gamma-Glu-L-Lys-D-Ala-D-Ala) <-> UMP + MurAc(oyl-L-Ala-D-gamma-Glu-L-Lys-D-Ala-D-Ala)-diphospho- undecaprenol | cytosol_0 | 2.7.8.13 | kb|g.2466.peg.2150 | -
rxn03933_c0: UDP-N-acetylglucosamine-N-acetylmuramyl-(pentapeptide)pyrophosphoryl-undecaprenol N-acetylglucosamine transferase | UDP-N-acetylglucosamine + MurAc(oyl-L-Ala-D-gamma-Glu-L-Lys-D-Ala-D-Ala)-diphospho- undecaprenol <-> UDP + Undecaprenyl-diphospho-N-acetylmuramoyl-(N-acetylglucosamine)-L-alanyl-gamma-D-glutamyl-L-lysyl-D-alanyl-D-alanine | cytosol_0 | 2.4.1.227 | kb|g.2466.peg.2538 | -
rxn03408_c0: UDP-N-acetylglucosamine-N-acetylmuramyl-(pentapeptide)pyrophosphoryl-undecaprenol N-acetylglucosamine transferase | UDP-N-acetylglucosamine + Undecaprenyl-diphospho-N-acetylmuramoyl-L-alanyl-D-glutamyl-meso-2-6-diaminopimeloyl-D-alanyl-D-alanine <-> UDP + Undecaprenyl-diphospho-N-acetylmuramoyl--N-acetylglucosamine-L-ala-D-glu-meso-2-6-diaminopimeloyl-D-ala-D-ala | cytosol_0 | 2.4.1.227 | kb|g.2466.peg.2538 | -

Genes: kb|g.2466.peg.1984, kb|g.2466.peg.2538, kb|g.2466.peg.2150